Cardiolipin Biosynthesis CL(18:1(9Z)/22:5(4Z,7Z,10Z,13Z,16Z)/20:5(5Z,8Z,11Z,14Z,17Z)/18:2(9Z,12Z)) (PW299119)

Organism: Mus musculus
Category: Metabolic
Propagated by homology from PW217738

Reactions among these elements:
1. Dihydroxyacetone phosphate + NADH => Glycerol 3-phosphate + NAD; catalysed by Glycerol-3-phosphate dehydrogenase [NAD(+)], cytoplasmic (Gpd1)
2. Oleoyl-CoA + Glycerol 3-phosphate => Coenzyme A + LysoPA(18:1(9Z)/0:0); catalysed by Glycerol-3-phosphate acyltransferase (Gpam), glycerol-3-phosphate acyltransferase
3. LysoPA(18:1(9Z)/0:0) + Osbondoyl-CoA => PA(18:1(9Z)/22:5(4Z,7Z,10Z,13Z,16Z)) + Coenzyme A; catalysed by 1-Acyl-sn-glycerol-3-phosphate acyltransferase epsilon (Agpat5)
4. Cytidine triphosphate + PA(18:1(9Z)/22:5(4Z,7Z,10Z,13Z,16Z)) => Pyrophosphate + CDP-DG(18:1(9Z)/22:5(4Z,7Z,10Z,13Z,16Z)); catalysed by Phosphatidate cytidylyltransferase 2 (Cds2)
5. CDP-DG(18:1(9Z)/22:5(4Z,7Z,10Z,13Z,16Z)) + Glycerol 3-phosphate => PGP(18:1(9Z)/22:5(4Z,7Z,10Z,13Z,16Z)) + Cytidine monophosphate; catalysed by CDP-diacylglycerol--glycerol-3-phosphate 3-phosphatidyltransferase, mitochondrial (Pgs1)

Proteins:
Glycerol-3-phosphate dehydrogenase [NAD(+)], cytoplasmic (Gpd1, P13707); Glycerol-3-phosphate dehydrogenase [NAD(+)], cytoplasmic (Gpd1, Q5DTS5); 1-Acyl-sn-glycerol-3-phosphate acyltransferase epsilon (Agpat5, Q9D1E8); 1-acyl-sn-glycerol-3-phosphate acyltransferase epsilon (Agpat5, Q8CGN6); Phosphatidate cytidylyltransferase 2 (Cds2, Q99L43); Phosphatidate cytidylyltransferase 2 (Cds2, Q6NSU1); CDP-diacylglycerol--glycerol-3-phosphate 3-phosphatidyltransferase, mitochondrial (Pgs1, Q8BHF7); CDP-diacylglycerol--glycerol-3-phosphate 3-phosphatidyltransferase, mitochondrial (Pgs1, Q8R4R7); Phosphatidylglycerophosphatase and protein-tyrosine phosphatase 1 (Ptpmt1, Q66GT5); Phosphatidylglycerophosphatase and protein-tyrosine phosphatase 1 (Ptpmt1, Q9D622); Glycerol-3-phosphate acyltransferase; Cardiolipin synthase

Genes in the diagram:
Gpam, Crls1

Metabolites:
CDP-DG(18:1(9Z)/22:5(4Z,7Z,10Z,13Z,16Z)); Coenzyme A; Cytidine monophosphate; Cytidine triphosphate; Dihydroxyacetone phosphate; Glycerol 3-phosphate; Hydrogen Ion; LysoPA(18:1(9Z)/0:0); NAD; NADH; Oleoyl-CoA; Osbondoyl-CoA; PA(18:1(9Z)/22:5(4Z,7Z,10Z,13Z,16Z)); PG(16:0/16:0); PGP(18:1(9Z)/22:5(4Z,7Z,10Z,13Z,16Z)); Phosphate; Pyrophosphate; Water

Description:
Cardiolipin (CL) is an important component of the inner mitochondrial membrane where it constitutes about 20% of the total lipid composition. It is essential for the optimal function of numerous enzymes that are involved in mitochondrial energy metabolism (Wikipedia). Cardiolipin biosynthesis occurs mainly in the mitochondria, but there also exists an alternative synthesis route for CDP-diacylglycerol that takes place in the endoplasmic reticulum. This second route may supplement this pathway. All membrane-localized enzymes are coloured dark green in the image. First, dihydroxyacetone phosphate (or glycerone phosphate) from glycolysis is used by the cytosolic enzyme glycerol-3-phosphate dehydrogenase [NAD(+)] to synthesize sn-glycerol 3-phosphate. Second, the mitochondrial outer membrane enzyme glycerol-3-phosphate acyltransferase esterifies an acyl-group to the sn-1 position of sn-glycerol 3-phosphate to form 1-acyl-sn-glycerol 3-phosphate (lysophosphatidic acid or LPA). Third, the enzyme 1-acyl-sn-glycerol-3-phosphate acyltransferase converts LPA into phosphatidic acid (PA or 1,2-diacyl-sn-glycerol 3-phosphate) by esterifying an acyl-group to the sn-2 position of the glycerol backbone. PA is then transferred to the inner mitochondrial membrane to continue cardiolipin synthesis. Fourth, magnesium-dependent phosphatidate cytidylyltransferase catalyzes the conversion of PA into CDP-diacylglycerol. Fifth, CDP-diacylglycerol--glycerol-3-phosphate 3-phosphatidyltransferase synthesizes phosphatidylglycerophosphate (PGP). Sixth, phosphatidylglycerophosphatase and protein-tyrosine phosphatase dephosphorylates PGP to form phosphatidylglycerol (PG). Last, cardiolipin synthase catalyzes the synthesis of cardiolipin by transferring a phosphatidyl group from a second CDP-diacylglycerol to PG. It requires a divalent metal cation cofactor.